L-leucine biosynthesis in Pseudomonas putida KT2440
Subsystem of RA8 (SystemsBioinformatics/pub-data), a genome-scale metabolic model of Pseudomonas putida KT2440. It holds 3 reactions and 4 genes.

- (2R,3S)-3-isopropylmalate <=> 2-isopropylmaleate + H2O in the system. (2R,3S)-3-isopropylmalate hydro-lyase (2-isopropylmaleate-forming), encoded by PP_1985 or PP_1986.
- 2-isopropylmaleate + H2O <=> (2S)-2-isopropylmalate in the system. (2S)-2-isopropylmalate hydro-lyase (2-isopropylmaleate-forming);3-isopropylmalate dehydratase, encoded by PP_1985 or PP_1986.
- 2-oxoglutarate + L-leucine <=> 4-methyl-2-oxopentanoate + L-glutamate in the system. leucine transaminase;L-leucine:2-oxoglutarate aminotransferas;L-leucine:2-oxoglutarate aminotransferase;leucine aminotransferase (EC 2.6.1.6, 2.6.1.42), encoded by PP_1972 or PP_3590.